Purine metabolism in Lacticaseibacillus paracasei
Subsystem of Lactobacillus paracasei strain LC-Ikematsu (Tjmoutinho/Lactobacillus), a genome-scale metabolic model of Lacticaseibacillus paracasei. It holds 52 reactions and 39 genes.
The model file names no subsystems; reactions are grouped by the subsystem or pathway that their identifiers have in BiGG, VMH, KEGG or MetaCyc, so a group may be only a fragment of its pathway.

1. ATP phosphohydrolase (protein-secreting) (rxn00062_c), EC 3.6.1.15, 3.6.1.3, 3.6.1.5
   H2O + ATP -> ADP + Phosphate + H+  (cytosol)
   Genes: 1597__SBML_DOT5SBML_DOT__peg_._1118 or 1597__SBML_DOT5SBML_DOT__peg_._2348

2. guanosine-3',5'-bis(diphosphate) 3'-diphosphohydrolase (rxn00242_c), EC 3.1.7.2
   H2O + Guanosine 3',5'-bis(diphosphate) -> PPi + GDP  (cytosol)
   Genes: 1597__SBML_DOT5SBML_DOT__peg_._144

3. ATP:AMP phosphotransferase (rxn00097_c), EC 2.7.4.3
   ATP + AMP + H+ <-> 2 ADP  (cytosol)
   Genes: 1597__SBML_DOT5SBML_DOT__peg_._844

4. 2'-Deoxyguanosine 5'-triphosphate:oxydized-thioredoxin 2'-oxidoreductase (rxn05234_c), EC 1.17.4.2
   GTP + trdrd -> H2O + dGTP + trdox  (cytosol)
   Genes: 1597__SBML_DOT5SBML_DOT__peg_._2811

5. ATP:dGDP phosphotransferase (rxn01353_c), EC 2.7.4.6
   ATP + dGDP <-> ADP + dGTP  (cytosol)
   Genes: 1597__SBML_DOT5SBML_DOT__peg_._529

6. ATP:deoxyguanosine 5'-phosphotransferase (rxn01444_c), EC 2.7.1.113
   ATP + Deoxyguanosine <-> ADP + H+ + dGMP  (cytosol)
   Genes: (1597__SBML_DOT5SBML_DOT__peg_._2728 and 1597__SBML_DOT5SBML_DOT__peg_._2728) or 1597__SBML_DOT5SBML_DOT__peg_._2728

7. ATP:(d)GMP phosphotransferase (rxn01509_c), EC 2.7.4.12, 2.7.4.8
   ATP + H+ + dGMP <-> ADP + dGDP  (cytosol)
   Genes: 1597__SBML_DOT5SBML_DOT__peg_._244 or 1597__SBML_DOT5SBML_DOT__peg_._244

8. 5-phosphoribosylamine:diphosphate phospho-alpha-D-ribosyltransferase (glutamate-amidating) (rxn00790_c), EC 2.4.2.14
   H2O + L-Glutamine + PRPP -> PPi + L-Glutamate + H+ + 5-Phosphoribosylamine  (cytosol)
   Genes: 1597__SBML_DOT5SBML_DOT__peg_._2963 or 1597__SBML_DOT5SBML_DOT__peg_._2611

9. 5-Phospho-D-ribosylamine:glycine ligase (ADP-forming) (rxn02895_c), EC 6.3.4.13
   ATP + Glycine + 5-Phosphoribosylamine -> ADP + Phosphate + H+ + GAR  (cytosol)
   Genes: 1597__SBML_DOT5SBML_DOT__peg_._2959

10. 10-Formyltetrahydrofolate:5'-phosphoribosylglycinamide formyltransferase (rxn03004_c), EC 2.1.2.2
   10-Formyltetrahydrofolate + GAR <-> H+ + Tetrahydrofolate + N-Formyl-GAR  (cytosol)
   Genes: 1597__SBML_DOT5SBML_DOT__peg_._2961 or 1597__SBML_DOT5SBML_DOT__peg_._2961

11. 10-Formyltetrahydrofolate:5'-phosphoribosyl-5-amino-4-imidazolecarboxamide formyltransferase (rxn03137_c), EC 2.1.2.3
   10-Formyltetrahydrofolate + AICAR <-> Tetrahydrofolate + FAICAR  (cytosol)
   Genes: 1597__SBML_DOT5SBML_DOT__peg_._2960 and 1597__SBML_DOT5SBML_DOT__peg_._2960

12. IMP 1,2-hydrolase (decyclizing) (rxn00832_c), EC 2.1.2.3, 3.5.4.10
   H2O + IMP <-> FAICAR  (cytosol)
   Genes: 1597__SBML_DOT5SBML_DOT__peg_._2960 and 1597__SBML_DOT5SBML_DOT__peg_._2960

13. 5'-Phosphoribosylformylglycinamide:L-glutamine amido-ligase (ADP-forming) (rxn03084_c), EC 6.3.5.3
   H2O + ATP + L-Glutamine + N-Formyl-GAR -> ADP + Phosphate + L-Glutamate + H+ + 5'-Phosphoribosylformylglycinamidine  (cytosol)
   Genes: 1597__SBML_DOT5SBML_DOT__peg_._2964 and 1597__SBML_DOT5SBML_DOT__peg_._2965 and 1597__SBML_DOT5SBML_DOT__peg_._2966

14. 2-(Formamido)-N1-(5-phosphoribosyl)acetamidine cyclo-ligase (ADP-forming) (rxn02937_c), EC 6.3.3.1
   ATP + 5'-Phosphoribosylformylglycinamidine <-> ADP + Phosphate + H+ + AIR  (cytosol)
   Genes: 1597__SBML_DOT5SBML_DOT__peg_._2962 or 1597__SBML_DOT5SBML_DOT__peg_._2962

15. ATP:GDP phosphotransferase (rxn00237_c), EC 2.7.4.6
   ATP + GDP <-> ADP + GTP  (cytosol)
   Genes: 1597__SBML_DOT5SBML_DOT__peg_._529

16. guanosine:phosphate alpha-D-ribosyltransferase (rxn01548_c), EC 2.4.2.1, 2.4.2.15
   Phosphate + Guanosine <-> Guanine + Ribose 1-phosphate  (cytosol)
   Genes: 1597__SBML_DOT5SBML_DOT__peg_._2045

17. GMP:diphosphate 5-phospho-alpha-D-ribosyltransferase (rxn00915_c), EC 2.4.2.22, 2.4.2.7, 2.4.2.8
   PRPP + Guanine -> PPi + H+ + GMP  (cytosol)
   Genes: 1597__SBML_DOT5SBML_DOT__peg_._1027

18. inosine-5'-phosphate:NADP+ oxidoreductase (aminating) (rxn00837_c), EC 1.6.6.8, 1.7.1.7
   NADPH + 2 H+ + GMP -> NADP + NH3 + IMP  (cytosol)
   Genes: 1597__SBML_DOT5SBML_DOT__peg_._1902

19. IMP:L-aspartate ligase (GDP-forming) (rxn00838_c), EC 6.3.4.4
   GTP + L-Aspartate + IMP -> Phosphate + GDP + 2 H+ + Adenylosuccinate  (cytosol)
   Genes: 1597__SBML_DOT5SBML_DOT__peg_._2821

20. N6-(1,2-dicarboxyethyl)AMP AMP-lyase (fumarate-forming) (rxn00800_c), EC 4.3.2.2
   Adenylosuccinate <-> AMP + Fumarate  (cytosol)
   Genes: 1597__SBML_DOT5SBML_DOT__peg_._2669 or 1597__SBML_DOT5SBML_DOT__peg_._2669

21. 1-(5'-Phosphoribosyl)-5-amino-4-(N-succinocarboxamide)-imidazole AMP-lyase (rxn03136_c), EC 4.3.2.2
   SAICAR <-> H+ + Fumarate + AICAR  (cytosol)
   Genes: 1597__SBML_DOT5SBML_DOT__peg_._2669 or 1597__SBML_DOT5SBML_DOT__peg_._2669

22. IMP:NAD+ oxidoreductase (rxn00834_c), EC 1.1.1.205
   H2O + NAD + IMP <-> NADH + H+ + XMP  (cytosol)
   Genes: 1597__SBML_DOT5SBML_DOT__peg_._1639

23. ATP:GMP phosphotransferase (rxn00239_c), EC 2.7.4.8
   ATP + H+ + GMP <-> ADP + GDP  (cytosol)
   Genes: 1597__SBML_DOT5SBML_DOT__peg_._244 or 1597__SBML_DOT5SBML_DOT__peg_._244

24. Deoxyguanosine:orthophosphate ribosyltransferase (rxn01446_c), EC 2.4.2.1, 2.4.2.4
   Phosphate + Deoxyguanosine <-> Guanine + deoxyribose-1-phosphate  (cytosol)
   Genes: 1597__SBML_DOT5SBML_DOT__peg_._2045

25. Guanine aminohydrolase (rxn01225_c), EC 3.5.4.3
   H2O + H+ + Guanine -> NH3 + XAN  (cytosol)
   Genes: 1597__SBML_DOT5SBML_DOT__peg_._2175 or 1597__SBML_DOT5SBML_DOT__peg_._1567

26. XMP:pyrophosphate phosphoribosyltransferase (rxn01544_c), EC 2.4.2.22, 2.4.2.8
   PRPP + XAN -> PPi + H+ + XMP  (cytosol)
   Genes: 1597__SBML_DOT5SBML_DOT__peg_._1027 or 1597__SBML_DOT5SBML_DOT__peg_._2666

27. Xanthosine:orthophosphate ribosyltransferase (rxn01649_c), EC 2.4.2.-, 2.4.2.1
   Phosphate + Xanthosine <-> XAN + Ribose 1-phosphate  (cytosol)
   Genes: 1597__SBML_DOT5SBML_DOT__peg_._2045

28. inosine:phosphate alpha-D-ribosyltransferase (rxn01358_c), EC 2.4.2.1, 2.4.2.15
   Phosphate + Inosine <-> HYXN + Ribose 1-phosphate  (cytosol)
   Genes: 1597__SBML_DOT5SBML_DOT__peg_._2045

29. IMP:diphosphate phospho-D-ribosyltransferase (rxn00836_c), EC 2.4.2.8
   PRPP + HYXN -> PPi + H+ + IMP  (cytosol)
   Genes: 1597__SBML_DOT5SBML_DOT__peg_._1027

30. Deoxyinosine:orthophosphate ribosyltransferase (rxn01985_c), EC 2.4.2.1, 2.4.2.4
   Phosphate + Deoxyinosine <-> HYXN + deoxyribose-1-phosphate  (cytosol)
   Genes: 1597__SBML_DOT5SBML_DOT__peg_._2045

31. Deoxyadenosine:orthophosphate ribosyltransferase (rxn01859_c), EC 2.4.2.1
   Phosphate + Deoxyadenosine <-> Adenine + deoxyribose-1-phosphate  (cytosol)
   Genes: 1597__SBML_DOT5SBML_DOT__peg_._2045

32. AMP:diphosphate phospho-D-ribosyltransferase (rxn00139_c), EC 2.4.2.7, 2.4.2.8
   PRPP + Adenine -> PPi + AMP + H+  (cytosol)
   Genes: 1597__SBML_DOT5SBML_DOT__peg_._170

33. Adenosine:phosphate alpha-D-ribosyltransferase (rxn01138_c), EC 2.4.2.1
   Phosphate + Adenosine <-> Adenine + Ribose 1-phosphate  (cytosol)
   Genes: 1597__SBML_DOT5SBML_DOT__peg_._2045

34. urate-3-ribonucleoside:phosphate D-ribosyltransferase (rxn06205_c), EC 2.4.2.16
   Phosphate + Urate-3-ribonucleoside <-> Urate + Ribose 1-phosphate  (cytosol)
   Genes: 1597__SBML_DOT5SBML_DOT__peg_._1566

35. 1-(5-Phosphoribosyl)-5-amino-4-carboxyimidazole:L-aspartate ligase (ADP-forming) (rxn03147_c), EC 6.3.2.6
   ATP + L-Aspartate + 5'-Phosphoribosyl-4-carboxy-5-aminoimidazole -> ADP + Phosphate + H+ + SAICAR  (cytosol)
   Genes: 1597__SBML_DOT5SBML_DOT__peg_._2967 or 1597__SBML_DOT5SBML_DOT__peg_._2962

36. ATP:IDP phosphotransferase (rxn00515_c), EC 2.7.4.6
   ATP + IDP <-> ADP + ITP  (cytosol)
   Genes: 1597__SBML_DOT5SBML_DOT__peg_._529

37. ADPribose ribophosphohydrolase (rxn00775_c), EC 3.6.1.-, 3.6.1.13, 3.6.1.21
   H2O + ADPribose -> AMP + 2 H+ + ribose-5-phosphate  (cytosol)
   Genes: 1597__SBML_DOT5SBML_DOT__peg_._1309 or 1597__SBML_DOT5SBML_DOT__peg_._49

38. ATP:deoxyadenosine 5'-phosphotransferase (rxn01508_c), EC 2.7.1.76
   ATP + Deoxyadenosine <-> ADP + H+ + dAMP  (cytosol)
   Genes: 1597__SBML_DOT5SBML_DOT__peg_._2728 and 1597__SBML_DOT5SBML_DOT__peg_._2728

39. ATP:dAMP phosphotransferase (rxn01127_c), EC 2.7.4.11, 2.7.4.3
   ATP + H+ + dAMP <-> ADP + dADP  (cytosol)
   Genes: 1597__SBML_DOT5SBML_DOT__peg_._844

40. ATP:dADP phosphotransferase (rxn00839_c), EC 2.7.4.6
   ATP + dADP <-> ADP + dATP  (cytosol)
   Genes: 1597__SBML_DOT5SBML_DOT__peg_._529

41. 2'-Deoxyadenosine 5'-diphosphate:oxidized-thioredoxin 2'-oxidoreductase (rxn05231_c), EC 1.17.4.1
   ADP + trdrd -> H2O + dADP + trdox  (cytosol)
   Genes: 1597__SBML_DOT5SBML_DOT__peg_._538 and 1597__SBML_DOT5SBML_DOT__peg_._81 and 1597__SBML_DOT5SBML_DOT__peg_._82

42. ATP:GTP 3'-diphosphotransferase (rxn00303_c), EC 2.7.6.5
   ATP + GTP <-> AMP + 2 H+ + Guanosine 5'-triphosphate,3'-diphosphate  (cytosol)
   Genes: 1597__SBML_DOT5SBML_DOT__peg_._144 or 1597__SBML_DOT5SBML_DOT__peg_._1893

43. ATP diphosphate-lyase (cyclizing; 3',5'-cyclic-AMP-forming) (rxn00065_c), EC 4.6.1.1
   ATP -> PPi + H+ + cAMP  (cytosol)
   Genes: 1597__SBML_DOT5SBML_DOT__peg_._1892 or 1597__SBML_DOT5SBML_DOT__peg_._1892

44. 2',3'-Cyclic AMP 3'-nucleotidohydrolase (rxn02521_c), EC 3.1.4.16
   H2O + 2',3'-Cyclic AMP -> H+ + 3'-AMP  (cytosol)
   Genes: 1597__SBML_DOT5SBML_DOT__peg_._1236

45. 2',3'-Cyclic GMP 3'-nucleotidohydrolase (rxn03483_c), EC 3.1.4.16
   H2O + 2',3'-Cyclic GMP -> H+ + Gp  (cytosol)
   Genes: 1597__SBML_DOT5SBML_DOT__peg_._1236

46. ATP:adenosine 5'-phosphotransferase (rxn00134_c), EC 2.7.1.20, 2.7.1.74
   ATP + Adenosine <-> ADP + AMP + H+  (cytosol)
   Genes: 1597__SBML_DOT5SBML_DOT__peg_._323

47. 2'-Deoxyguanosine 5'-diphosphate:oxidized-thioredoxin 2'-oxidoreductase (rxn05233_c), EC 1.17.4.1
   GDP + trdrd -> H2O + dGDP + trdox  (cytosol)
   Genes: 1597__SBML_DOT5SBML_DOT__peg_._538 and 1597__SBML_DOT5SBML_DOT__peg_._81 and 1597__SBML_DOT5SBML_DOT__peg_._82

48. 5-Hydroxyisourate amidohydrolase (rxn04453_c), EC 3.5.2.17
   H2O + 5-Hydroxyisourate -> H+ + 5-Hydroxy-2-oxo-4-ureido-2,5-dihydro-1H-imidazole-5-carboxylate  (cytosol)
   Genes: 1597__SBML_DOT5SBML_DOT__peg_._66

49. rxn04457 (rxn04457_c)
   5-Hydroxy-2-oxo-4-ureido-2,5-dihydro-1H-imidazole-5-carboxylate -> CO2 + (R)-Allantoin  (cytosol)

50. Deoxyadenosine aminohydrolase (rxn01858_c), EC 3.5.4.4
   H2O + H+ + Deoxyadenosine -> NH3 + Deoxyinosine  (cytosol)
   Genes: 1597__SBML_DOT5SBML_DOT__peg_._1567

51. Adenosine aminohydrolase (rxn01137_c), EC 3.5.4.4
   H2O + H+ + Adenosine -> NH3 + Inosine  (cytosol)
   Genes: 1597__SBML_DOT5SBML_DOT__peg_._1567

52. 2'-Deoxyadenosine 5'-triphosphate:oxydized-thioredoxin 2'-oxidoreductase (rxn05232_c), EC 1.17.4.2
   ATP + trdrd -> H2O + dATP + trdox  (cytosol)
   Genes: 1597__SBML_DOT5SBML_DOT__peg_._2811

Genes: 1597__SBML_DOT5SBML_DOT__peg_._1027, 1597__SBML_DOT5SBML_DOT__peg_._1118, 1597__SBML_DOT5SBML_DOT__peg_._2348, 1597__SBML_DOT5SBML_DOT__peg_._2045, 1597__SBML_DOT5SBML_DOT__peg_._2669, 1597__SBML_DOT5SBML_DOT__peg_._144, 1597__SBML_DOT5SBML_DOT__peg_._1902, 1597__SBML_DOT5SBML_DOT__peg_._844, 1597__SBML_DOT5SBML_DOT__peg_._2811, 1597__SBML_DOT5SBML_DOT__peg_._2728, 1597__SBML_DOT5SBML_DOT__peg_._170, 1597__SBML_DOT5SBML_DOT__peg_._2963, 1597__SBML_DOT5SBML_DOT__peg_._2611, 1597__SBML_DOT5SBML_DOT__peg_._529, 1597__SBML_DOT5SBML_DOT__peg_._2821, 1597__SBML_DOT5SBML_DOT__peg_._244, 1597__SBML_DOT5SBML_DOT__peg_._2967, 1597__SBML_DOT5SBML_DOT__peg_._2962, 1597__SBML_DOT5SBML_DOT__peg_._2666, 1597__SBML_DOT5SBML_DOT__peg_._2960, 1597__SBML_DOT5SBML_DOT__peg_._1309, 1597__SBML_DOT5SBML_DOT__peg_._49, 1597__SBML_DOT5SBML_DOT__peg_._2959, 1597__SBML_DOT5SBML_DOT__peg_._1566, 1597__SBML_DOT5SBML_DOT__peg_._538, 1597__SBML_DOT5SBML_DOT__peg_._81, 1597__SBML_DOT5SBML_DOT__peg_._82, 1597__SBML_DOT5SBML_DOT__peg_._1893, 1597__SBML_DOT5SBML_DOT__peg_._1892, 1597__SBML_DOT5SBML_DOT__peg_._1236, 1597__SBML_DOT5SBML_DOT__peg_._1639, 1597__SBML_DOT5SBML_DOT__peg_._2964, 1597__SBML_DOT5SBML_DOT__peg_._2965, 1597__SBML_DOT5SBML_DOT__peg_._2966, 1597__SBML_DOT5SBML_DOT__peg_._323, 1597__SBML_DOT5SBML_DOT__peg_._66, 1597__SBML_DOT5SBML_DOT__peg_._2175, 1597__SBML_DOT5SBML_DOT__peg_._1567, 1597__SBML_DOT5SBML_DOT__peg_._2961